One subsystem of N_pharaonis_iOG654 (ankueken/SCC), a genome-scale metabolic model of an organism or community that the file does not name: 24 reactions and 8 genes.
The model file names no subsystems; reactions are grouped by the subsystem or pathway that their identifiers have in BiGG, VMH, KEGG or MetaCyc, so a group may be only a fragment of its pathway.

1. 1.14.99.30_k1
   zeta-Carotene + Enzyme_GPR_558 => Enzyme_GPR_558_complex
   Genes: Empty_grRule_74

2. 1.14.99.30_k1
   Enzyme_GPR_558_complex => zeta-Carotene + Enzyme_GPR_558
   Genes: Empty_grRule_74

3. 1.14.99.30_k2
   Enzyme_GPR_558_complex => Neurosporene + Hydrogen + Enzyme_GPR_558
   Genes: Empty_grRule_74

4. Neurosporene, hydrogen-donor:oxygen oxidoreductase_k1
   NADPH + Oxygen + Neurosporene + H+ + Enzyme_GPR_226 => Enzyme_GPR_226_complex
   Genes: Empty_grRule_301

5. Neurosporene, hydrogen-donor:oxygen oxidoreductase_k1
   Enzyme_GPR_226_complex => NADPH + Oxygen + Neurosporene + H+ + Enzyme_GPR_226
   Genes: Empty_grRule_301

6. Neurosporene, hydrogen-donor:oxygen oxidoreductase_k2
   Enzyme_GPR_226_complex => 2 H2O + NADP+ + Lycopene + Enzyme_GPR_226
   Genes: Empty_grRule_301

7. Lycopene cyclase_k1
   Lycopene + Enzyme_GPR_69 => Enzyme_GPR_69_complex
   Genes: Empty_grRule_160

8. Lycopene cyclase_k1
   Enzyme_GPR_69_complex => Lycopene + Enzyme_GPR_69
   Genes: Empty_grRule_160

9. Lycopene cyclase_k2
   Enzyme_GPR_69_complex => gamma-Carotene + Enzyme_GPR_69
   Genes: Empty_grRule_160

10. Lycopene cyclase_k1
   NADPH + gamma-Carotene + Enzyme_GPR_567 => Enzyme_GPR_567_complex
   Genes: Empty_grRule_82

11. Lycopene cyclase_k1
   Enzyme_GPR_567_complex => NADPH + gamma-Carotene + Enzyme_GPR_567
   Genes: Empty_grRule_82

12. Lycopene cyclase_k2
   Enzyme_GPR_567_complex => NADP+ + H+ + beta-Carotene + Enzyme_GPR_567
   Genes: Empty_grRule_82

13. Prephytoene diphosphate:geranylgeranyl-diphosphate_k1
   NADPH + Prephytoene diphosphate + Enzyme_GPR_61 => Enzyme_GPR_61_complex
   Genes: Empty_grRule_153

14. Prephytoene diphosphate:geranylgeranyl-diphosphate_k1
   Enzyme_GPR_61_complex => NADPH + Prephytoene diphosphate + Enzyme_GPR_61
   Genes: Empty_grRule_153

15. Prephytoene diphosphate:geranylgeranyl-diphosphate_k2
   Enzyme_GPR_61_complex => Pyrophosphate + NADP+ + Phytoene + 2 H+ + Enzyme_GPR_61
   Genes: Empty_grRule_153

16. CrtI_k1
   Phytoene + Enzyme_GPR_442 => Enzyme_GPR_442_complex
   Genes: Empty_grRule_497

17. CrtI_k1
   Enzyme_GPR_442_complex => Phytoene + Enzyme_GPR_442
   Genes: Empty_grRule_497

18. CrtI_k2
   Enzyme_GPR_442_complex => Phytofluene + Hydrogen + Enzyme_GPR_442
   Genes: Empty_grRule_497

19. CrtI_k1
   Phytofluene + Enzyme_GPR_458 => Enzyme_GPR_458_complex
   Genes: Empty_grRule_510

20. CrtI_k1
   Enzyme_GPR_458_complex => Phytofluene + Enzyme_GPR_458
   Genes: Empty_grRule_510

21. CrtI_k2
   Enzyme_GPR_458_complex => zeta-Carotene + 2 H+ + Enzyme_GPR_458
   Genes: Empty_grRule_510

22. Geranylgeranyl-diphosphate:geranylgeranyl-diphosphate_k1
   2 Geranylgeranyl diphosphate + Enzyme_GPR_162 => Enzyme_GPR_162_complex
   Genes: Empty_grRule_244

23. Geranylgeranyl-diphosphate:geranylgeranyl-diphosphate_k1
   Enzyme_GPR_162_complex => 2 Geranylgeranyl diphosphate + Enzyme_GPR_162
   Genes: Empty_grRule_244

24. Geranylgeranyl-diphosphate:geranylgeranyl-diphosphate_k2
   Enzyme_GPR_162_complex => Pyrophosphate + Prephytoene diphosphate + H+ + Enzyme_GPR_162
   Genes: Empty_grRule_244

Genes: Empty_grRule_74, Empty_grRule_82, Empty_grRule_153, Empty_grRule_160, Empty_grRule_244, Empty_grRule_301, Empty_grRule_497, Empty_grRule_510

Subsystem: Carotenoid biosynthesis